One subsystem of Model Exported from COBRA Toolbox (emilpaulitz/PCM), a genome-scale metabolic model of Arabidopsis thaliana: 9 reactions and 3 genes.

reaction | equation | compartment | EC | gene rule | PMID
D-glucono-1,5-lactone lactonohydrolase | H2O, water + D-Glucono-1,5-lactone + 0.306794 prot_standard => D-Gluconic acid | chloroplast | 3.1.1.17 | - | -
Phosphoglucomutase | beta-D-glucose 6-phosphate + 0.0440892 prot_O49299 => Glucose 1-phosphate | chloroplast | 5.4.2.2 | PGM3 [At1g23190] | -
Phosphoglucomutase (reversible) | Glucose 1-phosphate + 0.129981 prot_O49299 => beta-D-glucose 6-phosphate | chloroplast | 5.4.2.2 | PGM3 [At1g23190] | -
Phosphoglucomutase | beta-D-glucose 6-phosphate + 0.0443063 prot_Q9SGC1 => Glucose 1-phosphate | chloroplast | 5.4.2.2 | PGM2 [At1g70730] | -
Phosphoglucomutase (reversible) | Glucose 1-phosphate + 0.130621 prot_Q9SGC1 => beta-D-glucose 6-phosphate | chloroplast | 5.4.2.2 | PGM2 [At1g70730] | -
Phosphoglucomutase | beta-D-glucose 6-phosphate + 0.0474518 prot_Q9SCY0 => Glucose 1-phosphate | chloroplast | 5.4.2.2 | PGM [At5g51820] | -
Phosphoglucomutase (reversible) | Glucose 1-phosphate + 0.139895 prot_Q9SCY0 => beta-D-glucose 6-phosphate | chloroplast | 5.4.2.2 | PGM [At5g51820] | -
alpha-D-glucose 1,6-phosphomutase | 2 H+, proton + Glucose 1-phosphate + 0.139895 prot_Q9SCY0 => D-Glucose 6-phosphate | chloroplast | 5.4.2.2 | PGM [At5g51820] | -
alpha-D-glucose 1,6-phosphomutase (reversible) | D-Glucose 6-phosphate + 0.0474518 prot_Q9SCY0 => 2 H+, proton + Glucose 1-phosphate | chloroplast | 5.4.2.2 | PGM [At5g51820] | -

Subsystem: MetaCyc:glucose and glucose-1-phosphate degradation